A KEGG organism pathway
Organism: Sinorhizobium chiapasense (Prokaryotes > Bacteria > Alphaproteobacteria > Sinorhizobium) (part 2 of 9)
Projected from a reference pathway through KEGG orthologs, so not all of it need apply to this organism.

## Reaction sequence 8
Step 6: Precorrin 5 <=> Precorrin 6X. Precorrin 6X + Acetate + S-Adenosyl-L-homocysteine <=> Precorrin 5 + S-Adenosyl-L-methionine + H2O (R05219, EC 2.1.1.152). Catalysed by precorrin-6A synthase: cobF (RB548_16375).
Step 7: Precorrin 6X <=> Precorrin 6Y. Precorrin 6Y + NADP+ <=> Precorrin 6X + NADPH + H+ (R05150, EC 1.3.1.54). Catalysed by precorrin-6A/cobalt-precorrin-6A reductase: RB548_16350.
Step 8: Precorrin 6Y <=> Precorrin 8X. 2 S-Adenosyl-L-methionine + Precorrin 6Y <=> 2 S-Adenosyl-L-homocysteine + Precorrin 8X + CO2 (R05149, EC 2.1.1.132). Catalysed by precorrin-6B C5,15-methyltransferase / cobalt-precorrin-6B C5,C15-methyltransferase: cbiE (RB548_16345).
Step 9: Precorrin 8X <=> Hydrogenobyrinate (R05177, EC 5.4.99.61). Catalysed by precorrin-8X/cobalt-precorrin-8 methylmutase: RB548_16365.
Step 10: Hydrogenobyrinate <=> Hydrogenobyrinate a,c diamide. Hydrogenobyrinate + 2 L-Glutamine + 2 ATP + 2 H2O <=> Hydrogenobyrinate a,c diamide + 2 Orthophosphate + 2 L-Glutamate + 2 ADP (R05224, EC 6.3.5.9). Catalysed by cobyrinic acid a,c-diamide synthase: RB548_09020.
Step 11: Hydrogenobyrinate a,c diamide <=> Cob(II)yrinate a,c diamide. Hydrogenobyrinate a,c diamide + Cobalt ion + ATP + H2O <=> Cob(II)yrinate a,c diamide + Orthophosphate + ADP + H+ (R05227, EC 6.6.1.2). Catalysed by cobaltochelatase CobN: cobN (RB548_09065); cobaltochelatase CobS: cobS (RB548_15105); cobaltochelatase CobT: cobT (RB548_15100).

## Reaction sequence 9
Step 1: 5-Phospho-alpha-D-ribose 1-diphosphate <=> 1-(5-Phospho-D-ribosyl)-ATP. 1-(5-Phospho-D-ribosyl)-ATP + Diphosphate <=> ATP + 5-Phospho-alpha-D-ribose 1-diphosphate (R01071, EC 2.4.2.17). Catalysed by ATP phosphoribosyltransferase: hisG (RB548_02630); ATP phosphoribosyltransferase regulatory subunit: RB548_02625.
Step 2: 1-(5-Phospho-D-ribosyl)-ATP <=> Phosphoribosyl-AMP. 1-(5-Phospho-D-ribosyl)-ATP + H2O <=> Phosphoribosyl-AMP + Diphosphate (R04035, EC 3.6.1.31). Catalysed by phosphoribosyl-ATP pyrophosphohydrolase: RB548_18705.
Step 3: Phosphoribosyl-AMP <=> 5-(5-Phospho-D-ribosylaminoformimino)-1-(5-phosphoribosyl)-imidazole-4-carboxamide. Phosphoribosyl-AMP + H2O <=> 5-(5-Phospho-D-ribosylaminoformimino)-1-(5-phosphoribosyl)-imidazole-4-carboxamide (R04037, EC 3.5.4.19). Catalysed by phosphoribosyl-AMP cyclohydrolase: hisI (RB548_06290).
Step 4: 5-(5-Phospho-D-ribosylaminoformimino)-1-(5-phosphoribosyl)-imidazole-4-carboxamide <=> N-(5'-Phospho-D-1'-ribulosylformimino)-5-amino-1-(5''-phospho-D-ribosyl)-4-imidazolecarboxamide (R04640, EC 5.3.1.16). Catalysed by phosphoribosylformimino-5-aminoimidazole carboxamide ribotide isomerase: hisA (RB548_18715).
Step 5: N-(5'-Phospho-D-1'-ribulosylformimino)-5-amino-1-(5''-phospho-D-ribosyl)-4-imidazolecarboxamide <=> D-erythro-1-(Imidazol-4-yl)glycerol 3-phosphate. N-(5'-Phospho-D-1'-ribulosylformimino)-5-amino-1-(5''-phospho-D-ribosyl)-4-imidazolecarboxamide + L-Glutamine <=> D-erythro-1-(Imidazol-4-yl)glycerol 3-phosphate + 1-(5'-Phosphoribosyl)-5-amino-4-imidazolecarboxamide + L-Glutamate (R04558, EC 4.3.2.10). Catalysed by imidazole glycerol-phosphate synthase subunit HisF: hisF (RB548_18710); imidazole glycerol-phosphate synthase subunit HisH: hisH (RB548_18720).
Step 6: D-erythro-1-(Imidazol-4-yl)glycerol 3-phosphate <=> 3-(Imidazol-4-yl)-2-oxopropyl phosphate. D-erythro-1-(Imidazol-4-yl)glycerol 3-phosphate <=> 3-(Imidazol-4-yl)-2-oxopropyl phosphate + H2O (R03457, EC 4.2.1.19). Catalysed by imidazoleglycerol-phosphate dehydratase: hisB (RB548_18730).
Step 7: 3-(Imidazol-4-yl)-2-oxopropyl phosphate <=> L-Histidinol phosphate. L-Histidinol phosphate + 2-Oxoglutarate <=> 3-(Imidazol-4-yl)-2-oxopropyl phosphate + L-Glutamate (R03243, EC 2.6.1.9). Catalysed by histidinol-phosphate aminotransferase: RB548_04060, hisC (RB548_15055), hisC (RB548_18105), hisC (RB548_24690).
Step 8: L-Histidinol phosphate <=> L-Histidinol. L-Histidinol phosphate + H2O <=> L-Histidinol + Orthophosphate (R03013, EC 3.1.3.15). Catalysed by histidinol-phosphatase: hisN (RB548_15805).
Step 9: L-Histidinol <=> L-Histidinal. L-Histidinol + NAD+ <=> L-Histidinal + NADH + H+ (R03012, EC 1.1.1.23). Catalysed by histidinol dehydrogenase: hisD (RB548_01200).
Step 10: L-Histidinal <=> L-Histidine. L-Histidinal + H2O + NAD+ <=> L-Histidine + NADH + H+ (R01163, EC 1.1.1.23). Catalysed by histidinol dehydrogenase: hisD.

## Reaction sequence 10
Step 1: L-Aspartate <=> 4-Phospho-L-aspartate. ATP + L-Aspartate <=> ADP + 4-Phospho-L-aspartate (R00480, EC 2.7.2.4). Catalysed by aspartate kinase: RB548_14820.
Step 2: 4-Phospho-L-aspartate <=> L-Aspartate 4-semialdehyde. L-Aspartate 4-semialdehyde + Orthophosphate + NADP+ <=> 4-Phospho-L-aspartate + NADPH + H+ (R02291, EC 1.2.1.11). Catalysed by aspartate-semialdehyde dehydrogenase: RB548_18320.
Step 3: L-Aspartate 4-semialdehyde <=> (2S,4S)-4-Hydroxy-2,3,4,5-tetrahydrodipicolinate. L-Aspartate 4-semialdehyde + Pyruvate <=> (2S,4S)-4-Hydroxy-2,3,4,5-tetrahydrodipicolinate + H2O (R10147, EC 4.3.3.7). Catalysed by 4-hydroxy-tetrahydrodipicolinate synthase: dapA (RB548_04495), dapA (RB548_15880), RB548_18990, RB548_22710, RB548_29625, RB548_31535.
Step 4: (2S,4S)-4-Hydroxy-2,3,4,5-tetrahydrodipicolinate <=> 2,3,4,5-Tetrahydrodipicolinate. 2,3,4,5-Tetrahydrodipicolinate + NAD+ + H2O <=> (2S,4S)-4-Hydroxy-2,3,4,5-tetrahydrodipicolinate + NADH + H+ (R04198, EC 1.17.1.8). Catalysed by 4-hydroxy-tetrahydrodipicolinate reductase: dapB (RB548_19370). Alternatively: 2,3,4,5-Tetrahydrodipicolinate + NADP+ + H2O <=> (2S,4S)-4-Hydroxy-2,3,4,5-tetrahydrodipicolinate + NADPH + H+ (R04199, EC 1.17.1.8). Catalysed by 4-hydroxy-tetrahydrodipicolinate reductase: dapB.
Step 5: 2,3,4,5-Tetrahydrodipicolinate <=> N-Succinyl-2-L-amino-6-oxoheptanedioate. Succinyl-CoA + 2,3,4,5-Tetrahydrodipicolinate + H2O <=> CoA + N-Succinyl-2-L-amino-6-oxoheptanedioate (R04365, EC 2.3.1.117). Catalysed by 2,3,4,5-tetrahydropyridine-2,6-dicarboxylate N-succinyltransferase: dapD (RB548_00350).
Step 6: N-Succinyl-2-L-amino-6-oxoheptanedioate <=> N-Succinyl-LL-2,6-diaminoheptanedioate. N-Succinyl-LL-2,6-diaminoheptanedioate + 2-Oxoglutarate <=> N-Succinyl-2-L-amino-6-oxoheptanedioate + L-Glutamate (R04475, EC 2.6.1.17). Catalysed by acetylornithine/N-succinyldiaminopimelate aminotransferase: RB548_00745.
Step 7: N-Succinyl-LL-2,6-diaminoheptanedioate <=> LL-2,6-Diaminoheptanedioate. N-Succinyl-LL-2,6-diaminoheptanedioate + H2O <=> Succinate + LL-2,6-Diaminoheptanedioate (R02734, EC 3.5.1.18). Catalysed by succinyl-diaminopimelate desuccinylase: dapE (RB548_00295).
Step 8: LL-2,6-Diaminoheptanedioate <=> meso-2,6-Diaminoheptanedioate (R02735, EC 5.1.1.7). Catalysed by diaminopimelate epimerase: dapF (RB548_17850).
Step 9: meso-2,6-Diaminoheptanedioate <=> L-Lysine. meso-2,6-Diaminoheptanedioate <=> L-Lysine + CO2 (R00451, EC 4.1.1.20). Catalysed by diaminopimelate decarboxylase: lysA (RB548_14995).

## Reaction sequence 11
Step 1: L-Leucine <=> 4-Methyl-2-oxopentanoate. L-Leucine + 2-Oxoglutarate <=> 4-Methyl-2-oxopentanoate + L-Glutamate (R01090, EC 2.6.1.42). Catalysed by branched-chain amino acid aminotransferase: RB548_03615, RB548_13295.
Step 2: 4-Methyl-2-oxopentanoate + Enzyme N6-(lipoyl)lysine => [Dihydrolipoyllysine-residue (2-methylpropanoyl)transferase] S-(3-methylbutanoyl)dihydrolipoyllysine. 4-Methyl-2-oxopentanoate + Thiamin diphosphate <=> 3-Methyl-1-hydroxybutyl-ThPP + CO2 (R07601, EC 1.2.4.4). Catalysed by 2-oxoisovalerate dehydrogenase E1 component subunit alpha: RB548_16420; 2-oxoisovalerate dehydrogenase E1 component subunit beta: RB548_16425. Then: 3-Methyl-1-hydroxybutyl-ThPP + Enzyme N6-(lipoyl)lysine <=> [Dihydrolipoyllysine-residue (2-methylpropanoyl)transferase] S-(3-methylbutanoyl)dihydrolipoyllysine + Thiamin diphosphate (R07602, EC 1.2.4.4). Catalysed by 2-oxoisovalerate dehydrogenase E1 component subunit alpha: RB548_16420; 2-oxoisovalerate dehydrogenase E1 component subunit beta: RB548_16425.
Step 3: [Dihydrolipoyllysine-residue (2-methylpropanoyl)transferase] S-(3-methylbutanoyl)dihydrolipoyllysine <=> 3-Methylbutanoyl-CoA + Enzyme N6-(dihydrolipoyl)lysine. 3-Methylbutanoyl-CoA + Enzyme N6-(dihydrolipoyl)lysine <=> CoA + [Dihydrolipoyllysine-residue (2-methylpropanoyl)transferase] S-(3-methylbutanoyl)dihydrolipoyllysine (R04097, EC 2.3.1.168). Catalysed by 2-oxoisovalerate dehydrogenase E2 component (dihydrolipoyl transacylase): RB548_16430.
Step 4: Enzyme N6-(dihydrolipoyl)lysine <=> Enzyme N6-(lipoyl)lysine. Reaction R07618 (lpdA), as in step 6 of reaction sequence 5.
Step 5: From the product of step 3: 3-Methylbutanoyl-CoA <=> 3-Methylcrotonyl-CoA. 3-Methylbutanoyl-CoA + FAD <=> 3-Methylcrotonyl-CoA + FADH2 (R04095, EC 1.3.8.4, 1.3.8.7). Catalysed by acyl-CoA dehydrogenase: RB548_12860; isovaleryl-CoA dehydrogenase: RB548_31225.
Step 6: 3-Methylcrotonyl-CoA <=> 3-Methylglutaconyl-CoA. ATP + 3-Methylcrotonyl-CoA + HCO3- <=> ADP + Orthophosphate + 3-Methylglutaconyl-CoA (R04138, EC 6.4.1.4). Catalysed by 3-methylcrotonyl-CoA carboxylase alpha subunit: RB548_31210; 3-methylcrotonyl-CoA carboxylase beta subunit: RB548_31220.
Step 7: 3-Methylglutaconyl-CoA <=> (S)-3-Hydroxy-3-methylglutaryl-CoA. (S)-3-Hydroxy-3-methylglutaryl-CoA <=> 3-Methylglutaconyl-CoA + H2O (R02085, EC 4.2.1.18). Catalysed by methylglutaconyl-CoA hydratase: RB548_31200.
Step 8: (S)-3-Hydroxy-3-methylglutaryl-CoA <=> Acetoacetate. (S)-3-Hydroxy-3-methylglutaryl-CoA <=> Acetyl-CoA + Acetoacetate (R01360, EC 4.1.3.4). Catalysed by hydroxymethylglutaryl-CoA lyase: RB548_31205.

## Reaction sequence 12
Step 1: Oxaloacetate <=> Phosphoenolpyruvate. ATP + Oxaloacetate <=> ADP + Phosphoenolpyruvate + CO2 (R00341, EC 4.1.1.49). Catalysed by phosphoenolpyruvate carboxykinase (ATP): RB548_18680.
Step 2: Phosphoenolpyruvate <=> 2-Phospho-D-glycerate. 2-Phospho-D-glycerate <=> Phosphoenolpyruvate + H2O (R00658, EC 4.2.1.11). Catalysed by enolase 1/2/3: eno (RB548_06415).
Step 3: 2-Phospho-D-glycerate <=> 3-Phospho-D-glycerate (R01518, EC 5.4.2.11, 5.4.2.12). Catalysed by 2,3-bisphosphoglycerate-dependent phosphoglycerate mutase: RB548_19375; 2,3-bisphosphoglycerate-independent phosphoglycerate mutase: gpmI (RB548_27300).
Step 4: 3-Phospho-D-glycerate <=> 3-Phospho-D-glyceroyl phosphate. Reaction R01512 (RB548_15525), as in step 2 of reaction sequence 2.
Step 5: 3-Phospho-D-glyceroyl phosphate <=> D-Glyceraldehyde 3-phosphate. Reaction R01061 (gap), as in step 3 of reaction sequence 2.
Step 6: D-Glyceraldehyde 3-phosphate <=> Glycerone phosphate. Reaction R01015 (tpiA), as in step 4 of reaction sequence 2.
Step 7: Glycerone phosphate + D-Glyceraldehyde 3-phosphate <=> D-Fructose 1,6-bisphosphate. Reaction R01068 (RB548_15530, fba), as in step 5 of reaction sequence 2.
Step 8: D-Fructose 1,6-bisphosphate <=> D-Fructose 6-phosphate. Reaction R00762 (RB548_31655), as in step 6 of reaction sequence 2.

## Reaction sequence 13
Step 1: GTP <=> Formamidopyrimidine nucleoside triphosphate. Reaction R00428 (folE), as in step 1 of reaction sequence 3.
Step 2: Formamidopyrimidine nucleoside triphosphate <=> 2,5-Diaminopyrimidine nucleoside triphosphate. Reaction R05046 (folE), as in step 2 of reaction sequence 3.
Step 3: 2,5-Diaminopyrimidine nucleoside triphosphate <=> 2,5-Diamino-6-(5'-triphosphoryl-3',4'-trihydroxy-2'-oxopentyl)-amino-4-oxopyrimidine. Reaction R05048 (folE), as in step 3 of reaction sequence 3.
Step 4: 2,5-Diamino-6-(5'-triphosphoryl-3',4'-trihydroxy-2'-oxopentyl)-amino-4-oxopyrimidine <=> 7,8-Dihydroneopterin 3'-triphosphate. Reaction R04639 (folE), as in step 4 of reaction sequence 3.
Step 5: 7,8-Dihydroneopterin 3'-triphosphate <=> 6-Carboxy-5,6,7,8-tetrahydropterin. 7,8-Dihydroneopterin 3'-triphosphate + H2O <=> 6-Carboxy-5,6,7,8-tetrahydropterin + Acetaldehyde + Triphosphate (R09959, EC 4.1.2.50). Catalysed by 6-pyruvoyltetrahydropterin/6-carboxytetrahydropterin synthase: RB548_23150, queD (RB548_27500).
Step 6: 6-Carboxy-5,6,7,8-tetrahydropterin <=> 7-Carboxy-7-carbaguanine. 6-Carboxy-5,6,7,8-tetrahydropterin <=> 7-Carboxy-7-carbaguanine + Ammonia (R10002, EC 4.3.99.3). Catalysed by 7-carboxy-7-deazaguanine synthase: queE (RB548_23140), queE (RB548_27505).
Step 7: 7-Carboxy-7-carbaguanine <=> 7-Cyano-7-carbaguanine. 2 ATP + Ammonia + 7-Carboxy-7-carbaguanine <=> 2 AMP + 2 Diphosphate + 7-Cyano-7-carbaguanine (R09978, EC 6.3.4.20). Catalysed by 7-cyano-7-deazaguanine synthase: queC (RB548_23130), queC (RB548_27495).
Step 8: 7-Cyano-7-carbaguanine <=> 7-Aminomethyl-7-carbaguanine. 7-Aminomethyl-7-carbaguanine + 2 NADP+ <=> 7-Cyano-7-carbaguanine + 2 NADPH + 2 H+ (R07605, EC 1.7.1.13). Catalysed by 7-cyano-7-deazaguanine reductase: queF (RB548_13560).

## Reaction sequence 14
Step 1: Phosphoenolpyruvate + D-Erythrose 4-phosphate <=> 2-Dehydro-3-deoxy-D-arabino-heptonate 7-phosphate. Phosphoenolpyruvate + D-Erythrose 4-phosphate + H2O <=> 2-Dehydro-3-deoxy-D-arabino-heptonate 7-phosphate + Orthophosphate (R01826, EC 2.5.1.54). Catalysed by 3-deoxy-7-phosphoheptulonate synthase: RB548_08465.
Step 2: 2-Dehydro-3-deoxy-D-arabino-heptonate 7-phosphate <=> 3-Dehydroquinate. 2-Dehydro-3-deoxy-D-arabino-heptonate 7-phosphate <=> 3-Dehydroquinate + Orthophosphate (R03083, EC 4.2.3.4). Catalysed by 3-dehydroquinate synthase: aroB (RB548_15125).
Step 3: 3-Dehydroquinate <=> 3-Dehydroshikimate. 3-Dehydroquinate <=> 3-Dehydroshikimate + H2O (R03084, EC 4.2.1.10). Catalysed by 3-dehydroquinate dehydratase II: aroQ (RB548_05790), aroQ (RB548_28195).
Step 4: 3-Dehydroshikimate <=> Shikimate. Shikimate + NADP+ <=> 3-Dehydroshikimate + NADPH + H+ (R02413, EC 1.1.1.25). Catalysed by shikimate dehydrogenase: RB548_18470.
Step 5: Shikimate <=> Shikimate 3-phosphate. ATP + Shikimate <=> ADP + Shikimate 3-phosphate (R02412, EC 2.7.1.71). Catalysed by shikimate kinase: RB548_15130.
Step 6: Shikimate 3-phosphate <=> 5-O-(1-Carboxyvinyl)-3-phosphoshikimate. Phosphoenolpyruvate + Shikimate 3-phosphate <=> Orthophosphate + 5-O-(1-Carboxyvinyl)-3-phosphoshikimate (R03460, EC 2.5.1.19). Catalysed by 3-phosphoshikimate 1-carboxyvinyltransferase: aroA (RB548_19935).
Step 7: 5-O-(1-Carboxyvinyl)-3-phosphoshikimate <=> Chorismate. 5-O-(1-Carboxyvinyl)-3-phosphoshikimate <=> Chorismate + Orthophosphate (R01714, EC 4.2.3.5). Catalysed by chorismate synthase: aroC (RB548_03200).

## Reaction sequence 15
Step 1: D-Fructose 6-phosphate <=> D-Glucosamine 6-phosphate. L-Glutamine + D-Fructose 6-phosphate <=> L-Glutamate + D-Glucosamine 6-phosphate (R00768, EC 2.6.1.16). Catalysed by glutamine---fructose-6-phosphate transaminase (isomerizing): glmS (RB548_07235), RB548_19550, glmS (RB548_23550).
Step 2: D-Glucosamine 6-phosphate <=> alpha-D-Glucosamine 1-phosphate. alpha-D-Glucosamine 1-phosphate <=> D-Glucosamine 6-phosphate (R02060, EC 5.4.2.10). Catalysed by phosphoglucosamine mutase: glmM (RB548_15350).
Step 3: alpha-D-Glucosamine 1-phosphate <=> N-Acetyl-alpha-D-glucosamine 1-phosphate. Acetyl-CoA + alpha-D-Glucosamine 1-phosphate <=> CoA + N-Acetyl-alpha-D-glucosamine 1-phosphate (R05332, EC 2.3.1.157). Catalysed by bifunctional UDP-N-acetylglucosamine pyrophosphorylase / glucosamine-1-phosphate N-acetyltransferase: glmU (RB548_07230).
Step 4: N-Acetyl-alpha-D-glucosamine 1-phosphate <=> UDP-N-acetyl-alpha-D-glucosamine. UTP + N-Acetyl-alpha-D-glucosamine 1-phosphate <=> Diphosphate + UDP-N-acetyl-alpha-D-glucosamine (R00416, EC 2.7.7.23). Catalysed by bifunctional UDP-N-acetylglucosamine pyrophosphorylase / glucosamine-1-phosphate N-acetyltransferase: glmU.
Step 5: UDP-N-acetyl-alpha-D-glucosamine <=> UDP-N-acetyl-3-(1-carboxyvinyl)-D-glucosamine. Phosphoenolpyruvate + UDP-N-acetyl-alpha-D-glucosamine <=> UDP-N-acetyl-3-(1-carboxyvinyl)-D-glucosamine + Orthophosphate (R00660, EC 2.5.1.7). Catalysed by UDP-N-acetylglucosamine 1-carboxyvinyltransferase: murA (RB548_01190).
Step 6: UDP-N-acetyl-3-(1-carboxyvinyl)-D-glucosamine <=> UDP-N-acetylmuramate. UDP-N-acetylmuramate + NAD+ <=> UDP-N-acetyl-3-(1-carboxyvinyl)-D-glucosamine + NADH + H+ (R03191, EC 1.3.1.98). Catalysed by UDP-N-acetylmuramate dehydrogenase: murB (RB548_12505). Alternatively: UDP-N-acetylmuramate + NADP+ <=> UDP-N-acetyl-3-(1-carboxyvinyl)-D-glucosamine + NADPH + H+ (R03192, EC 1.3.1.98). Catalysed by UDP-N-acetylmuramate dehydrogenase: murB.

## Reaction sequence 16
Step 1: Chorismate <=> Anthranilate. Chorismate + Ammonia <=> Anthranilate + Pyruvate + H2O (R00985, EC 4.1.3.27). Catalysed by anthranilate synthase: RB548_13570. Alternatively: Chorismate + L-Glutamine <=> Anthranilate + Pyruvate + L-Glutamate (R00986, EC 4.1.3.27). Catalysed by anthranilate synthase: RB548_13570.
Step 2: Anthranilate <=> N-(5-Phospho-D-ribosyl)anthranilate. N-(5-Phospho-D-ribosyl)anthranilate + Diphosphate <=> Anthranilate + 5-Phospho-alpha-D-ribose 1-diphosphate (R01073, EC 2.4.2.18). Catalysed by anthranilate phosphoribosyltransferase: trpD (RB548_07215).
Step 3: N-(5-Phospho-D-ribosyl)anthranilate <=> 1-(2-Carboxyphenylamino)-1-deoxy-D-ribulose 5-phosphate (R03509, EC 5.3.1.24). Catalysed by phosphoribosylanthranilate isomerase: RB548_18595.
Step 4: 1-(2-Carboxyphenylamino)-1-deoxy-D-ribulose 5-phosphate <=> Indoleglycerol phosphate. 1-(2-Carboxyphenylamino)-1-deoxy-D-ribulose 5-phosphate <=> Indoleglycerol phosphate + CO2 + H2O (R03508, EC 4.1.1.48). Catalysed by indole-3-glycerol phosphate synthase: trpC (RB548_07210).
Step 5: Indoleglycerol phosphate <=> L-Tryptophan. L-Serine + Indoleglycerol phosphate <=> L-Tryptophan + D-Glyceraldehyde 3-phosphate + H2O (R02722, EC 4.2.1.20). Catalysed by tryptophan synthase alpha chain: trpA (RB548_18605); tryptophan synthase beta chain: trpB (RB548_18600).

## Reaction sequence 17
Step 1: L-Glutamate <=> N-Acetyl-L-glutamate. Acetyl-CoA + L-Glutamate <=> CoA + N-Acetyl-L-glutamate (R00259, EC 2.3.1.1). Catalysed by glutamate N-acetyltransferase / amino-acid N-acetyltransferase: argJ (RB548_14880).
Step 2: N-Acetyl-L-glutamate <=> N-Acetyl-L-glutamate 5-phosphate. ATP + N-Acetyl-L-glutamate <=> ADP + N-Acetyl-L-glutamate 5-phosphate (R02649, EC 2.7.2.8). Catalysed by acetylglutamate kinase: argB (RB548_00385).
Step 3: N-Acetyl-L-glutamate 5-phosphate <=> N-Acetyl-L-glutamate 5-semialdehyde. N-Acetyl-L-glutamate 5-semialdehyde + Orthophosphate + NADP+ <=> N-Acetyl-L-glutamate 5-phosphate + NADPH + H+ (R03443, EC 1.2.1.38). Catalysed by N-acetyl-gamma-glutamyl-phosphate reductase: argC (RB548_05330).
Step 4: N-Acetyl-L-glutamate 5-semialdehyde <=> N-Acetylornithine. N-Acetylornithine + 2-Oxoglutarate <=> N-Acetyl-L-glutamate 5-semialdehyde + L-Glutamate (R02283, EC 2.6.1.11). Catalysed by acetylornithine/N-succinyldiaminopimelate aminotransferase: RB548_00745.
Step 5: N-Acetylornithine <=> L-Ornithine. N-Acetylornithine + H2O <=> Acetate + L-Ornithine (R00669, EC 3.5.1.16). Catalysed by acetylornithine deacetylase: RB548_22305, RB548_22345, argE (RB548_28315). Alternatively: N-Acetylornithine + L-Glutamate <=> L-Ornithine + N-Acetyl-L-glutamate (R02282, EC 2.3.1.35). Catalysed by glutamate N-acetyltransferase / amino-acid N-acetyltransferase: argJ.

## Reaction sequence 18
Step 1: Uracil <=> 5,6-Dihydrouracil. 5,6-Dihydrouracil + NAD+ <=> Uracil + NADH + H+ (R00977, EC 1.3.1.1). Catalysed by dihydropyrimidine dehydrogenase (NAD+) subunit PreT: RB548_14245; dihydropyrimidine dehydrogenase (NAD+) subunit PreA: preA (RB548_14250).
Step 2: 5,6-Dihydrouracil <=> 3-Ureidopropionate. 5,6-Dihydrouracil + H2O <=> 3-Ureidopropionate (R02269, EC 3.5.2.2). Catalysed by dihydropyrimidinase: hydA (RB548_14280).
Step 3: 3-Ureidopropionate <=> beta-Alanine. 3-Ureidopropionate + H2O <=> beta-Alanine + CO2 + Ammonia (R00905, EC 3.5.1.6). Catalysed by beta-ureidopropionase / N-carbamoyl-L-amino-acid hydrolase: RB548_09225, RB548_12825, RB548_14275.
Step 4: New starting compound: Thymine <=> (R)-5,6-Dihydrothymine. (R)-5,6-Dihydrothymine + NAD+ <=> Thymine + NADH + H+ (R11026, EC 1.3.1.1). Catalysed by dihydropyrimidine dehydrogenase (NAD+) subunit PreT: RB548_14245; dihydropyrimidine dehydrogenase (NAD+) subunit PreA: preA.
Step 5: (R)-5,6-Dihydrothymine <=> (R)-3-Ureidoisobutyrate. (R)-5,6-Dihydrothymine + H2O <=> (R)-3-Ureidoisobutyrate (R03055, EC 3.5.2.2). Catalysed by dihydropyrimidinase: hydA.
Step 6: (R)-3-Ureidoisobutyrate <=> (R)-3-Amino-2-methylpropanoate. (R)-3-Ureidoisobutyrate + H2O <=> (R)-3-Amino-2-methylpropanoate + CO2 + Ammonia (R04666, EC 3.5.1.6). Catalysed by beta-ureidopropionase / N-carbamoyl-L-amino-acid hydrolase: RB548_09225, RB548_12825, RB548_14275.

## Reaction sequence 19
Step 1: Acetyl-CoA + Oxaloacetate <=> Citrate. Reaction R00351 (gltA, RB548_11655), as in step 1 of reaction sequence 5.
Step 2: Citrate <=> cis-Aconitate. Reaction R01325 (acnA), as in step 2 of reaction sequence 5.
Step 3: cis-Aconitate <=> Isocitrate. Reaction R01900 (acnA), as in step 2 of reaction sequence 5.
Step 4: Isocitrate <=> Glyoxylate. Isocitrate <=> Succinate + Glyoxylate (R00479, EC 4.1.3.1). Catalysed by isocitrate/methylisocitrate lyase: aceA (RB548_01705).
Step 5: Acetyl-CoA + Glyoxylate <=> (S)-Malate. (S)-Malate + CoA <=> Acetyl-CoA + H2O + Glyoxylate (R00472, EC 2.3.3.9). Catalysed by malate synthase: RB548_18765.
Step 6: (S)-Malate <=> Oxaloacetate. Reaction R00342 (mdh), as in step 10 of reaction sequence 5.

## Reaction sequence 20
Step 1: L-Aspartate <=> 4-Phospho-L-aspartate. Reaction R00480 (RB548_14820), as in step 1 of reaction sequence 10.
Step 2: 4-Phospho-L-aspartate <=> L-Aspartate 4-semialdehyde. Reaction R02291 (RB548_18320), as in step 2 of reaction sequence 10.
Step 3: L-Aspartate 4-semialdehyde <=> L-Homoserine. L-Homoserine + NAD+ <=> L-Aspartate 4-semialdehyde + NADH + H+ (R01773, EC 1.1.1.3). Catalysed by homoserine dehydrogenase: RB548_06975. Alternatively: L-Homoserine + NADP+ <=> L-Aspartate 4-semialdehyde + NADPH + H+ (R01775, EC 1.1.1.3). Catalysed by homoserine dehydrogenase: RB548_06975.
Step 4: L-Homoserine <=> O-Phospho-L-homoserine. ATP + L-Homoserine <=> ADP + O-Phospho-L-homoserine (R01771, EC 2.7.1.39). Catalysed by homoserine kinase type II: RB548_03260.
Step 5: O-Phospho-L-homoserine <=> L-Threonine. O-Phospho-L-homoserine + H2O <=> L-Threonine + Orthophosphate (R01466, EC 4.2.3.1). Catalysed by threonine synthase: thrC (RB548_03300).

## Reaction sequence 21
Step 1: Nitrate <=> Nitrite. Nitrite + Acceptor + H2O <=> Nitrate + Reduced acceptor (R00798, EC 1.7.99.-). Catalysed by assimilatory nitrate reductase catalytic subunit: RB548_31340; nitrate reductase (cytochrome): napA (RB548_31985); nitrate reductase (cytochrome), electron transfer subunit: RB548_31980.
* Alternative to step 1: Nitrate <=> Nitrite. 2 Ferrocytochrome + Nitrate <=> 2 Ferricytochrome + Nitrite + H2O (R03071, EC 1.9.6.1). Catalysed by nitrate reductase (cytochrome): napA.
Step 2: Nitrite <=> Nitric oxide. Nitric oxide + H2O + Ferricytochrome c <=> Nitrite + Ferrocytochrome c + H+ (R00783, EC 1.7.2.1). Catalysed by nitrite reductase (NO-forming): nirK (RB548_31850). Alternatively: Nitric oxide + H2O + Oxidized azurin <=> Nitrite + Reduced azurin + H+ (R00785, EC 1.7.2.1). Catalysed by nitrite reductase (NO-forming): nirK.
Step 3: Nitric oxide <=> Nitrous oxide. 2 Nitric oxide + 2 Ferrocytochrome c + 2 H+ <=> Nitrous oxide + 2 Ferricytochrome c + H2O (R00294, EC 1.7.2.5). Catalysed by nitric oxide reductase subunit C: RB548_31915; nitric oxide reductase subunit B: RB548_31910.
Step 4: Nitrous oxide <=> Nitrogen. Nitrogen + 2 Ferricytochrome c + H2O <=> Nitrous oxide + 2 Ferrocytochrome c + 2 H+ (R02804, EC 1.7.2.4). Catalysed by nitrous-oxide reductase: nosZ (RB548_28065).

## Reaction sequence 22
Step 1: D-Glucose 1-phosphate <=> ADP-glucose. ATP + D-Glucose 1-phosphate <=> Diphosphate + ADP-glucose (R00948, EC 2.7.7.27). Catalysed by glucose-1-phosphate adenylyltransferase: glgC (RB548_15960).
Step 2: ADP-glucose <=> Amylose. ADP-glucose + Amylose <=> ADP + Amylose (R02421, EC 2.4.1.21). Catalysed by starch synthase: glgA (RB548_15965), glgA (RB548_25930).
Step 3: Amylose <=> Starch (R02110, EC 2.4.1.18). Catalysed by 1,4-alpha-glucan branching enzyme: glgB (RB548_15955).
Step 4: Starch <=> Maltodextrin. Starch + n H2O <=> (n+1) Maltodextrin (R11261, EC 3.2.1.68). Catalysed by isoamylase: glgX (RB548_25985).
Step 5: Maltodextrin <=> 1-alpha-D-[(1->4)-alpha-D-Glucosyl](n-1)-alpha-D-glucopyranoside (R01824, EC 5.4.99.15). Catalysed by (1->4)-alpha-D-glucan 1-alpha-D-glucosylmutase: RB548_29545.
Step 6: 1-alpha-D-[(1->4)-alpha-D-Glucosyl](n-1)-alpha-D-glucopyranoside <=> alpha,alpha-Trehalose. 1-alpha-D-[(1->4)-alpha-D-Glucosyl](n-1)-alpha-D-glucopyranoside + H2O <=> alpha,alpha-Trehalose + Maltodextrin (R11256, EC 3.2.1.141). Catalysed by maltooligosyltrehalose trehalohydrolase: treZ (RB548_25980).

## Reaction sequence 23
Step 1: Betaine <=> N,N-Dimethylglycine. Betaine + NADH + H+ + Oxygen <=> N,N-Dimethylglycine + NAD+ + Formaldehyde + H2O (R13016, EC 1.14.13.251). Catalysed by glycine betaine monooxygenase A: RB548_03040, RB548_18975; glycine betaine monooxygenase B: RB548_03045, RB548_18970.
Step 2: N,N-Dimethylglycine <=> Sarcosine. N,N-Dimethylglycine + Tetrahydrofolate + Electron-transferring flavoprotein <=> Sarcosine + 5,10-Methylenetetrahydrofolate + Reduced electron-transferring flavoprotein (R01565, EC 1.5.8.4). Catalysed by dimethylglycine dehydrogenase: RB548_12995.
Step 3: Sarcosine <=> Glycine. Sarcosine + H2O + Oxygen <=> Glycine + Formaldehyde + Hydrogen peroxide (R00610, EC 1.5.3.1). Catalysed by sarcosine oxidase, subunit alpha: RB548_16000; sarcosine oxidase, subunit beta: RB548_16010; sarcosine oxidase, subunit delta: RB548_16005; sarcosine oxidase, subunit gamma: RB548_15995. Alternatively: Sarcosine + Tetrahydrofolate + Oxygen <=> Glycine + 5,10-Methylenetetrahydrofolate + Hydrogen peroxide (R12967, EC 1.5.3.24). Catalysed by sarcosine oxidase, subunit alpha: RB548_16000; sarcosine oxidase, subunit beta: RB548_16010; sarcosine oxidase, subunit delta: RB548_16005; sarcosine oxidase, subunit gamma: RB548_15995.
Step 4: Glycine <=> L-Serine. 5,10-Methylenetetrahydrofolate + Glycine + H2O <=> Tetrahydrofolate + L-Serine (R00945, EC 2.1.2.1). Catalysed by glycine hydroxymethyltransferase: glyA (RB548_05175).
Step 5: L-Serine <=> Pyruvate. L-Serine <=> Pyruvate + Ammonia (R00220, EC 4.3.1.17, 4.3.1.19). Catalysed by L-serine dehydratase: RB548_06235; threonine dehydratase: ilvA (RB548_07390), RB548_20455, RB548_28405, eutB (RB548_29190).

## Reaction sequence 24 (genes listed for only part of it)
Step 1: AMP <=> IMP. Reaction R00181. No gene is listed for this step.
Step 2: IMP <=> Inosine. IMP + H2O <=> Inosine + Orthophosphate (R01126, EC 3.1.3.5). Catalysed by 5'/3'-nucleotidase: surE (RB548_06855); 5'-nucleotidase / UDP-sugar diphosphatase: RB548_15735.
Step 3: From the substrate of step 1: AMP <=> Adenosine. AMP + H2O <=> Adenosine + Orthophosphate (R00183, EC 3.1.3.5). Catalysed by 5'/3'-nucleotidase: surE; 5'-nucleotidase / UDP-sugar diphosphatase: RB548_15735.
Step 4: Adenosine <=> Inosine. Adenosine + H2O <=> Inosine + Ammonia (R01560, EC 3.5.4.4). Catalysed by adenosine deaminase: RB548_19235; purine-nucleoside/S-methyl-5'-thioadenosine phosphorylase / adenosine deaminase: pgeF (RB548_13360).
Step 5: Inosine <=> Hypoxanthine. Inosine + Orthophosphate <=> Hypoxanthine + alpha-D-Ribose 1-phosphate (R01863, EC 2.4.2.1). Catalysed by purine-nucleoside phosphorylase: RB548_19215; purine-nucleoside/S-methyl-5'-thioadenosine phosphorylase / adenosine deaminase: pgeF.
Step 6: Hypoxanthine <=> Xanthine. Hypoxanthine + NAD+ + H2O <=> Xanthine + NADH + H+ (R01768, EC 1.17.1.4). Catalysed by xanthine dehydrogenase YagR molybdenum-binding subunit: RB548_09410, RB548_30135; xanthine dehydrogenase YagS FAD-binding subunit: RB548_09415, RB548_30130; xanthine dehydrogenase small subunit: xdhA (RB548_13755), xdhA (RB548_29570); xanthine dehydrogenase large subunit: xdhB (RB548_13760), xdhB (RB548_29565); xanthine dehydrogenase YagT iron-sulfur-binding subunit: RB548_09420, RB548_30125.
Step 7: Xanthine <=> Urate. Xanthine + NAD+ + H2O <=> Urate + NADH + H+ (R02103, EC 1.17.1.4). Catalysed by xanthine dehydrogenase YagR molybdenum-binding subunit: RB548_09410, RB548_30135; xanthine dehydrogenase YagS FAD-binding subunit: RB548_09415, RB548_30130; xanthine dehydrogenase small subunit: xdhA; xanthine dehydrogenase large subunit: xdhB; xanthine dehydrogenase YagT iron-sulfur-binding subunit: RB548_09420, RB548_30125.

## Reaction sequence 25
Step 1: IMP <=> Xanthosine 5'-phosphate. IMP + NAD+ + H2O <=> Xanthosine 5'-phosphate + NADH + H+ (R01130, EC 1.1.1.205). Catalysed by IMP dehydrogenase: guaB (RB548_02505).
Step 2: Xanthosine 5'-phosphate <=> GMP. ATP + Xanthosine 5'-phosphate + Ammonia <=> AMP + Diphosphate + GMP (R01230, EC 6.3.5.2). Catalysed by GMP synthase (glutamine-hydrolysing): RB548_17465, guaA (RB548_20300). Alternatively: ATP + Xanthosine 5'-phosphate + L-Glutamine + H2O <=> AMP + Diphosphate + GMP + L-Glutamate (R01231, EC 6.3.5.2). Catalysed by GMP synthase (glutamine-hydrolysing): RB548_17465, guaA.
Step 3: GMP <=> GDP. ATP + GMP <=> ADP + GDP (R00332, EC 2.7.4.8). Catalysed by guanylate kinase: gmk (RB548_04870).
Step 4: GDP <=> GTP. ATP + GDP <=> ADP + GTP (R00330, EC 2.7.4.6). Catalysed by nucleoside-diphosphate kinase: ndk (RB548_04955).

## Reaction sequence 26
Step 1: UMP <=> UDP. ATP + UMP <=> ADP + UDP (R00158, EC 2.7.4.22). Catalysed by uridylate kinase: pyrH (RB548_06680).
Step 2: UDP <=> UTP. ATP + UDP <=> ADP + UTP (R00156, EC 2.7.4.6). Catalysed by nucleoside-diphosphate kinase: ndk.
Step 3: UTP <=> CTP. ATP + UTP + Ammonia <=> ADP + Orthophosphate + CTP (R00571, EC 6.3.4.2). Catalysed by CTP synthase: RB548_06400. Alternatively: ATP + UTP + L-Glutamine + H2O <=> ADP + Orthophosphate + CTP + L-Glutamate (R00573, EC 6.3.4.2). Catalysed by CTP synthase: RB548_06400.
Step 4: CTP <=> CDP. ATP + CDP <=> ADP + CTP (R00570, EC 2.7.4.6). Catalysed by nucleoside-diphosphate kinase: ndk.

## Reaction sequence 27
Step 1: D-Glucuronate <=> D-Fructuronate (R01482, EC 5.3.1.12). Catalysed by glucuronate isomerase: uxaC (RB548_24940).
Step 2: D-Fructuronate <=> D-Mannonate. D-Mannonate + NAD+ <=> D-Fructuronate + NADH + H+ (R02454, EC 1.1.1.57). Catalysed by fructuronate reductase: RB548_24965.
Step 3: D-Mannonate <=> 2-Dehydro-3-deoxy-D-gluconate. D-Mannonate <=> 2-Dehydro-3-deoxy-D-gluconate + H2O (R05606, EC 4.2.1.8). Catalysed by mannonate dehydratase: uxuA (RB548_24930).

The pathway described above: Metabolic pathways - Sinorhizobium chiapasense
KEGG pathway schp01100
